# Chloroalkane and chloroalkene degradation - Yersinia enterocolitica WA
KEGG pathway yew00625
Organism: Yersinia enterocolitica WA (Prokaryotes > Bacteria > Enterobacteria > Yersinia)
Genes are placed on KEGG's reference pathway by orthology. The organism may not use every step.
Class: Metabolism > Xenobiotics biodegradation and metabolism

## Reactions
  trans-3-Chloro-2-propene-1-ol => trans-3-Chloroallyl aldehyde. trans-3-Chloro-2-propene-1-ol + NAD+ <=> trans-3-Chloroallyl aldehyde + NADH + H+ (R05233, EC 1.1.1.1). Catalysed by S-(hydroxymethyl)glutathione dehydrogenase / alcohol dehydrogenase: CH47_2172; acetaldehyde dehydrogenase / alcohol dehydrogenase: adhE (CH47_1667).
  cis-3-Chloro-2-propene-1-ol => cis-3-Chloroallyl aldehyde. cis-3-Chloro-2-propene-1-ol + NAD+ <=> cis-3-Chloroallyl aldehyde + NADH + H+ (R05234, EC 1.1.1.1). Catalysed by S-(hydroxymethyl)glutathione dehydrogenase / alcohol dehydrogenase: CH47_2172; acetaldehyde dehydrogenase / alcohol dehydrogenase: adhE.
